Pentose and glucuronate interconversions in Klebsiella pneumoniae subsp pneumoniae 1084
Subsystem of AGORA2 Klebsiella pneumoniae subsp pneumoniae 1084, a genome-scale metabolic model of Klebsiella pneumoniae subsp pneumoniae 1084, version 2.01. It holds 33 reactions and 67 genes.
Reactions are grouped by the subsystem they have in other AGORA2 strains.

1. 2-dehydro-3-deoxy-D-pentonate aldolase (2DDPENGAL)
   2-Dehydro-3-deoxy-L-pentonate <=> glycolaldehyde + Pyruvate  (cytoplasm)
   Genes: WP_004146077.1 or WP_004181595.1

2. 2-Dehydro-3-deoxy-D-fuconate glycolaldehyde (DHDOFGA)
   2-Dehydro-3-deoxy-D-fuconate <=> (R)-lactaldehyde + Pyruvate  (cytoplasm)
   Genes: WP_004181595.1 or WP_004146077.1

3. lacaldehyde reductase (R-propane-1,2-diol forming) (LCARR), EC 1.1.1.77
   H+ + (R)-lactaldehyde + NADH <=> (R)-propane-1,2-diol + NAD+  (cytoplasm)
   Genes: WP_004149581.1 or A79E_RS04860 or WP_012737099.1
   MetaNetX MNXR30684

4. Lacaldehyde reductase (R-propane-1,2-diol forming), NADPH (LCARRy), EC 1.1.1.21
   H+ + (R)-lactaldehyde + NADPH <=> (R)-propane-1,2-diol + NADP+  (cytoplasm)
   Genes: A79E_RS04595
   MetaNetX MNXR15079

5. arabinose-5-phosphate isomerase (A5PISO), EC 5.3.1.13
   D-ribulose 5-phosphate(2-) <=> D-Arabinose 5-phosphate  (cytoplasm)
   Genes: A79E_RS02610
   MetaNetX MNXR300

6. ATP:D-arabinose 5-phosphotransferase (ARABDPT)
   D-Arabinose + ATP <=> ADP + D-Arabinose 5-phosphate + H+  (cytoplasm)
   Genes: A79E_RS22345 or A79E_RS00045
   MetaNetX MNXR8073

7. D-arabitol dehydrogenase (ABTDG), EC 1.1.1.11
   D-Arabitol + NAD+ <=> H+ + NADH + D-xylulose  (cytoplasm)
   Genes: A79E_RS08040 or WP_009307433.1 or WP_009307433.1 or A79E_RS08040
   MetaNetX MNXR81453

8. xylose isomerase (XYLI1), EC 5.3.1.5
   aldehydo-D-xylose <=> D-xylulose  (cytoplasm)
   Genes: A79E_RS00945 or WP_002922139.1 or WP_012737320.1 or A79E_RS22765 or WP_014907090.1 or WP_002891476.1 or WP_014907071.1 or A79E_RS24620 or WP_012737148.1
   MetaNetX MNXR93714

9. L-arabinitol:NADP oxidoreductase (ABTOXy), EC 1.1.1.21
   L-arabinitol + NADP+ <=> L-arabinose + H+ + NADPH  (cytoplasm)
   MetaNetX MNXR757

10. L-arabinose isomerase (ARAI), EC 5.3.1.4
   L-arabinose <=> L-Ribulose  (cytoplasm)
   Genes: A79E_RS21760 or WP_004177424.1 or A79E_RS08260 or A79E_RS13995 or WP_002903312.1 or A79E_RS13215
   MetaNetX MNXR5440

11. altronate hydrolase (ALTRH), EC 4.2.1.7
   D-Altronate => 2-Dehydro-3-deoxy-D-gluconate + H2O  (cytoplasm)
   Genes: WP_014906888.1 or A79E_RS03080
   MetaNetX MNXR686

12. 2-dehydro-3-deoxygluconokinase (DDGLK), EC 2.7.1.178, 2.7.1.45
   2-Dehydro-3-deoxy-D-gluconate + ATP => 2-Dehydro-3-deoxy-D-gluconate 6-phosphate + ADP + H+  (cytoplasm)
   Genes: A79E_RS01230

13. 2-deoxy-D-gluconate 3-dehydrogenase (DGC3D2)
   2-Dehydro-3-deoxy-D-gluconate + NAD+ <=> 2,5-Diketo-3-deoxy-D-gluconate + H+ + NADH  (cytoplasm)
   Genes: WP_014907776.1 or A79E_RS04340 or WP_002916003.1 or A79E_RS15120

14. ATP:D-glucuronate 1-phosphotransferase (DGRNTPT)
   ATP + D-glucuronate <=> 1-Phospho-alpha-D-glucuronate + ADP  (cytoplasm)
   Genes: A79E_RS08020

15. 2-dehydro-L-gulonate reductase (NADPH) (DHGR)
   2-Dehydro-L-gulonate + H+ + NADPH <=> L-Idonate + NADP+  (cytoplasm)
   Genes: WP_015874884.1 or WP_002908285.1

16. 2-deoxy-D-gluconate 3-dehydrogenase (DOGDH)
   2-Deoxy-D-gluconate + NAD+ <=> 3-Dehydro-2-deoxy-D-gluconate + H+ + NADH  (cytoplasm)
   Genes: WP_014907776.1 or A79E_RS04340 or A79E_RS15120 or WP_002916003.1

17. D ribose aldose ketose isomerase (DRIBI)
   D-ribose <=> D-ribulose  (cytoplasm)
   Genes: A79E_RS15015
   MetaNetX MNXR71594

18. ribitol dehydrogenase (RBTDG), EC 1.1.1.56
   NAD+ + D-ribitol <=> H+ + NADH + D-ribulose  (cytoplasm)
   Genes: A79E_RS08025 or A79E_RS08025
   MetaNetX MNXR84101

19. L-Galactono-1,4-lactone:oxygen 3-oxidoreductase (GLACOR)
   L-Galactono-1,4-lactone + O2 <=> L-ascorbate + Hydrogen peroxide + H+  (cytoplasm)
   Genes: WP_002883453.1

20. D-Galactono-1,4-lactone hydroxyacylhydrolase (GLHAH)
   gamma-D-Galactonolactone + H2O <=> D-Galactonate + H+  (cytoplasm)
   Genes: WP_002889433.1

21. ATP:D-galacturonate 1-phosphotransferase (GLRNTPT)
   ATP + D-Galacturonate <=> ADP + D-Galacturonate 1-phosphate  (cytoplasm)
   Genes: WP_002912442.1

22. glucuronate isomerase (D-glucuronate) (GUI1), EC 5.3.1.12
   D-glucuronate <=> D-Fructuronate  (cytoplasm)
   Genes: WP_002917899.1 or A79E_RS03075 or WP_014907244.1
   MetaNetX MNXR2849

23. Mannonate oxidoreductase (MANAO), EC 1.1.1.57
   D-Mannonate + NAD+ <=> D-Fructuronate + H+ + NADH  (cytoplasm)
   Genes: WP_014907648.1 or A79E_RS13635 or WP_014907184.1
   MetaNetX MNXR3421

24. glucuronate isomerase (D-galacturonate) (GUI2), EC 5.3.1.12
   D-Galacturonate <=> D-Tagaturonate  (cytoplasm)
   Genes: WP_002917899.1 or A79E_RS03075 or WP_014907244.1
   MetaNetX MNXR84894

25. tagaturonate reductase (TAGURr), EC 1.1.1.58
   D-Altronate + NAD+ <=> H+ + NADH + D-Tagaturonate  (cytoplasm)
   Genes: A79E_RS13305 or WP_014907625.1
   MetaNetX MNXR4977

26. 3-keto-L-gulonate 6-phosphate decarboxylase (KG6PDC), EC 4.1.1.85
   3-keto-L-gulonate-6-phosphate + H+ => CO2 + L-Xylulose 5-phosphate  (cytoplasm)
   Genes: A79E_RS23670
   MetaNetX MNXR3177

27. L-ribulose-5-phosphate 3-epimerase (RB5PE)
   L-Ribulose 5-phosphate <=> L-Xylulose 5-phosphate  (cytoplasm)
   Genes: A79E_RS23665 or WP_004899867.1 or A79E_RS17890
   MetaNetX MNXR5347

28. D-mannonate hydrolyase (MNNH), EC 4.2.1.8
   D-Mannonate => 2-Dehydro-3-deoxy-D-gluconate + H2O  (cytoplasm)
   Genes: A79E_RS07710 or WP_014907185.1 or WP_004174133.1 or A79E_RS02545 or A79E_RS00290
   MetaNetX MNXR3617

29. ATP:D-ribulose-5-phosphate 1-phosphotransferase (PRKIN), EC 2.7.1.19
   ATP + D-ribulose 5-phosphate(2-) <=> ADP + H+ + D-Ribulose 1,5-bisphosphate  (cytoplasm)
   Genes: WP_002920153.1 or A79E_RS22090
   MetaNetX MNXR8268

30. L-ribulose-phosphate 4-epimerase (RBP4E), EC 5.1.3.4
   L-Ribulose 5-phosphate <=> D-xylulose 5-phosphate(2-)  (cytoplasm)
   Genes: WP_002888353.1 or A79E_RS21765 or WP_002885687.1
   MetaNetX MNXR4588

31. Rhamnulokinase (RMK2), EC 2.7.1.5
   ATP + L-xylulose <=> ADP + H+ + L-Xylulose 1-phosphate  (cytoplasm)
   Genes: WP_002882885.1 or A79E_RS25615
   MetaNetX MNXR73818

32. UDP-glucose 4,6-hydro-lyase (UDP-4-dehydro-6-deoxy-D-glucose-forming) (UDPG46HL)
   UDPglucose <=> H2O + UDP-4-dehydro-6-deoxy-D-glucose  (cytoplasm)
   Genes: A79E_RS07710 or WP_014907185.1 or WP_004174133.1 or A79E_RS02545

33. UDPglucoseNAD+ oxidoreductase (UDPGDr), EC 1.1.1.22
   H2O + 2 NAD+ + UDPglucose <=> 3 H+ + 2 NADH + UDP-D-glucuronate  (cytoplasm)
   Genes: WP_004175261.1 or A79E_RS08270
   MetaNetX MNXR70030